Tryptophan metabolism in an organism that the file does not name
Subsystem of halo_keggmodel_20 (Halo-GEM), a genome-scale metabolic model of an organism that the file does not name. It holds 24 reactions and 28 genes.

1. Acetyl-CoA:acetyl-CoA C-acetyltransferase (R00238), EC 2.3.1.9
   2 Acetyl-CoA <-> CoA + Acetoacetyl-CoA  (system)
   Genes: g2299 or g3280 or g3298 or g2206
   Note: Included by getKEGGModelFromOrganism (using HMMs)

2. (S)-3-Hydroxybutanoyl-CoA:NAD+ oxidoreductase (R01975), EC 1.1.1.35
   NAD+ + (S)-3-Hydroxybutanoyl-CoA <-> NADH + H+ + Acetoacetyl-CoA  (system)
   Genes: g2964 or g3307 or g2965 or g1729 or g1628
   Note: Included by getKEGGModelFromOrganism (using HMMs)

3. 2-oxoadipate dehydrogenase complex (R01933), EC 1.2.4.2, 1.8.1.4, 2.3.1.61
   NAD+ + CoA + 2-Oxoadipate -> NADH + CO2 + H+ + Glutaryl-CoA  (system)
   Genes: g3031
   Note: Included by getKEGGModelFromOrganism (using HMMs)

4. glutaryl-CoA:electron-transfer flavoprotein 2,3-oxidoreductase (decarboxylating) (R02488), EC 1.3.8.6
   Glutaryl-CoA + Electron-transferring flavoprotein <-> CO2 + Crotonoyl-CoA + Reduced electron-transferring flavoprotein  (system)
   Genes: g2671
   Note: Included by getKEGGModelFromOrganism (using HMMs)

5. (S)-3-hydroxybutanoyl-CoA hydro-lyase (R03026), EC 4.2.1.17
   (S)-3-Hydroxybutanoyl-CoA <-> H2O + Crotonoyl-CoA  (system)
   Genes: g2964 or g3307 or g2965 or g1729 or g1628 or g2509 or g0244 or g1178
   Note: Included by getKEGGModelFromOrganism (using HMMs)

6. N-Formyl-L-kynurenine amidohydrolase (R01959), EC 3.5.1.9
   H2O + L-Formylkynurenine <-> Formate + L-Kynurenine  (system)
   Genes: g2382
   Note: Included by getKEGGModelFromOrganism (using HMMs)

7. L-Kynurenine hydrolase (R00987), EC 3.7.1.3
   H2O + L-Kynurenine <-> L-Alanine + Anthranilate  (system)
   Genes: g2381
   Note: Included by getKEGGModelFromOrganism (using HMMs)

8. 3-Hydroxy-L-kynurenine hydrolase (R02668), EC 3.7.1.3
   H2O + 3-Hydroxy-L-kynurenine <-> L-Alanine + 3-Hydroxyanthranilate  (system)
   Genes: g2381
   Note: Included by getKEGGModelFromOrganism (using HMMs)

9. 3-Hydroxyanthranilate:oxygen 3,4-oxidoreductase (decyclizing) (R02665), EC 1.13.11.6
   Oxygen + 3-Hydroxyanthranilate <-> 2-Amino-3-carboxymuconate semialdehyde  (system)
   Genes: g2375
   Note: Included by getKEGGModelFromOrganism (using HMMs)

10. 2-Amino-3-carboxymuconate semialdehyde carboxy-lyase (R04323), EC 4.1.1.45
   2-Amino-3-carboxymuconate semialdehyde <-> CO2 + 2-Aminomuconate semialdehyde  (system)
   Genes: g2376
   Note: Included by getKEGGModelFromOrganism (using HMMs)

11. 2-Aminomuconate semialdehyde:NAD+ 6-oxidoreductase (R03889), EC 1.2.1.32
   H2O + NAD+ + 2-Aminomuconate semialdehyde <-> NADH + H+ + 2-Aminomuconate  (system)
   Genes: g2369
   Note: Included by getKEGGModelFromOrganism (using HMMs)

12. 2-aminomuconate aminohydrolase (R03887), EC 3.5.99.5
   H2O + 2-Aminomuconate -> Ammonia + gamma-Oxalocrotonate  (system)
   Genes: g2374
   Note: Included by getKEGGModelFromOrganism (using HMMs)

13. Hydorogen-peroxide:hydrogen-peroxide oxidoreductase (R02670), EC 1.11.1.6, 1.11.1.21
   4 Oxygen + 2 3-Hydroxyanthranilate -> 2 Hydrogen peroxide + 2 H+ + 2 O2.- + Cinnavalininate  (system)
   Genes: g3018 or g1535
   Note: Included by getKEGGModelFromOrganism (using HMMs)

14. Tryptamine:oxygen oxidoreductase(deaminating) (R02173), EC 1.4.3.4, 1.4.3.22
   H2O + Oxygen + Tryptamine -> Ammonia + Hydrogen peroxide + Indole-3-acetaldehyde  (system)
   Genes: g2083
   Note: Included by getKEGGModelFromOrganism (using HMMs)

15. Indole-3-acetaldehyde:NAD+ oxidoreductase (R02678), EC 1.2.1.3
   H2O + NAD+ + Indole-3-acetaldehyde <-> NADH + H+ + Indole-3-acetate  (system)
   Genes: g1006
   Note: Included by getKEGGModelFromOrganism (using HMMs)

16. indole-3-pyruvate,NADPH:oxygen oxidoreductase (1-hydroxylating, decarboxylating) (R10181), EC 1.14.13.168
   NADPH + Oxygen + H+ + Indolepyruvate <-> H2O + NADP+ + CO2 + Indole-3-acetate  (system)
   Genes: g3530
   Note: Included by getKEGGModelFromOrganism (using HMMs)

17. 5-Hydroxytryptamine:oxygen oxidoreductase(deaminating)(flavin-containing) (R02908), EC 1.4.3.4
   H2O + Oxygen + Serotonin <-> Ammonia + Hydrogen peroxide + 5-Hydroxyindoleacetaldehyde  (system)
   Genes: g2083
   Note: Included by getKEGGModelFromOrganism (using HMMs)

18. 5-Hydroxyindoleacetaldehyde:NAD+ oxidoreductase (R04903), EC 1.2.1.3
   H2O + NAD+ + 5-Hydroxyindoleacetaldehyde <-> NADH + H+ + 5-Hydroxyindoleacetate  (system)
   Genes: g1006
   Note: Included by getKEGGModelFromOrganism (using HMMs)

19. Indole-3-acetamide amidohydrolase (R03096), EC 3.5.1.4, 3.5.1.-
   H2O + (Indol-3-yl)acetamide -> Ammonia + Indole-3-acetate  (system)
   Genes: g0482 or g3866
   Note: Included by getKEGGModelFromOrganism (using HMMs)

20. substrate,reduced-flaboprotein:oxygen oxidoreductase (RH-hydroxylating or -epoxidizing) (R03629), EC 1.14.14.1
   Oxygen + Melatonin + [Reduced NADPH---hemoprotein reductase] -> H2O + [Oxidized NADPH---hemoprotein reductase] + 6-Hydroxymelatonin  (system)
   Genes: g2410
   Note: Included by getKEGGModelFromOrganism (using HMMs)

21. Formylkynurenine hydrolase (R03936), EC 3.7.1.3
   H2O + L-Formylkynurenine -> L-Alanine + Formylanthranilate  (system)
   Genes: g2381
   Note: Included by getKEGGModelFromOrganism (using HMMs)

22. N-Formylanthranilate amidohydrolase (R00988), EC 3.5.1.9
   H2O + Formylanthranilate -> Formate + Anthranilate  (system)
   Genes: g2382
   Note: Included by getKEGGModelFromOrganism (using HMMs)

23. 3-Hydroxykynurenamine:oxygen oxidoreductase(deaminating)(flavin-containing) (R04907), EC 1.4.3.4
   Oxygen + 3-Hydroxykynurenamine -> Ammonia + Hydrogen peroxide + 4,8-Dihydroxyquinoline  (system)
   Genes: g2083
   Note: Included by getKEGGModelFromOrganism (using HMMs)

24. Aryl-formylamine amidohydrolase (R04911), EC 3.5.1.9
   H2O + 5-Hydroxy-N-formylkynurenine -> Formate + 5-Hydroxykynurenine  (system)
   Genes: g2382
   Note: Included by getKEGGModelFromOrganism (using HMMs)